AGORA2 Escherichia coli p0305293 10: Vitamin B2 metabolism
Organism: Escherichia coli p0305293 10
14 reactions and 13 genes.

- D-ribulose 5-phosphate(2-) -> 3,4-dihydroxy-2-butanone 4-phosphate + Formate + H+ in the cytosol. 3,4-Dihydroxy-2-butanone-4-phosphate synthase (EC 4.1.99.12), encoded by 1116098.3.3700_6.peg. MetaNetX MNXR26412.
- 4-(1-D-Ribitylamino)-5-aminouracil + 3,4-dihydroxy-2-butanone 4-phosphate -> 6,7-Dimethyl-8-(1-D-ribityl)lumazine + 2 H2O + phosphate in the cytosol. riboflavin synthase (EC 2.5.1.9), encoded by 1116098.3.820_8.peg. MetaNetX MNXR82301.
- 2 6,7-Dimethyl-8-(1-D-ribityl)lumazine -> 4-(1-D-Ribitylamino)-5-aminouracil + Riboflavin in the cytosol. riboflavin synthase (EC 2.5.1.9), encoded by 1116098.3.2217_10.peg. MetaNetX MNXR84099.
- ATP + Riboflavin -> ADP + FMN + H+ in the cytosol. Riboflavin Kinase (EC 2.7.1.26), encoded by 1116098.3.427_19_17.peg. KEGG R00549; MetaNetX MNXR103429.
- ATP + FMN + H+ -> FAD + Diphosphate in the cytosol. FMN Adenylyltransferase (EC 2.7.7.2), encoded by 1116098.3.427_19_17.peg. Rhea 17240; KEGG R00161; MetaNetX MNXR95501.
- FMN + H+ + NADH -> Reduced FMN + NAD+ in the cytosol. FMN reductase (EC 1.5.1.29), encoded by ECP030529310_RS17390. MetaNetX MNXR69003.
- 2,5-Diamino-6-(ribosylamino)-4-(3H)-pyrimidinone 5-phosphate + H2O + H+ -> 5-Amino-6-(5-phosphoribosylamino)uracil + Ammonium in the cytosol. diaminohydroxyphosphoribosylaminopryrimidine deaminase (25drapp) (EC 3.5.4.26), encoded by 1116098.3.819_2_5.peg.
- 5-Amino-6-(5-phosphoribosylamino)uracil + H+ + NADPH -> 5-Amino-6-(5-phosphoribitylamino)uracil + NADP+ in the cytosol. 5-amino-6-(5-phosphoribosylamino)uracil reductase (EC 1.1.1.193), encoded by 1116098.3.819_2_5.peg. MetaNetX MNXR745.
- 5-Amino-6-(5-phosphoribitylamino)uracil + H2O -> 4-(1-D-Ribitylamino)-5-aminouracil + phosphate in the cytosol. pyrimidine phosphatase (EC 3.1.3.-), no gene assigned. MetaNetX MNXR4352.
- 4 Fe2+ + 4 H+ + O2 -> 4 Fe3+ + 2 H2O in the cytosol. Ferroxidase (EC 1.16.3.1), encoded by ECP030529310_RS18080. MetaNetX MNXR2250.
- GTP + 3 H2O -> 2,5-Diamino-6-hydroxy-4-(5-phosphoribosylamino)-pyrimidine + Formate + 2 H+ + Diphosphate in the cytosol. GTP cyclohydrolase II (EC 3.5.4.25), encoded by 1116098.3.1844.peg. MetaNetX MNXR2835.
- 2,5-Diamino-6-hydroxy-4-(5-phosphoribosylamino)-pyrimidine + H2O + H+ -> 5-Amino-6-(5-phosphoribosylamino)uracil + Ammonium in the cytosol. diaminohydroxyphosphoribosylaminopyrimidine deaminase (EC 3.5.4.26), encoded by ECP030529310_RS20135 and ECP030529310_RS20135. MetaNetX MNXR82287.
- ATP + GTP -> AMP + Guanosine 3-diphosphate 5-triphosphate + H+ in the cytosol. GTP diphosphokinase (EC 2.7.6.5), encoded by ECP030529310_RS08475 or ECP030529310_RS03990. MetaNetX MNXR69192.
- H2O + NMN -> phosphate + N-Ribosylnicotinamide in the cytosol. 5-Nucleotidase (dTMP) (EC 3.1.3.35, 3.1.3.5, 3.1.3.89), encoded by ECP030529310_RS19790 or ECP030529310_RS02115. MetaNetX MNXR15016.